Pathway: Glyoxylate and dicarboxylate metabolism - Synechococcus sp. WH 8103
KEGG pathway synw00630
Organism: Synechococcus sp. WH 8103 (Prokaryotes > Bacteria > Cyanobacteriota > Synechococcus)
Genes are placed on KEGG's reference pathway by orthology. The organism may not use every step.
Class: Metabolism > Carbohydrate metabolism

[Photorespiration (module M00532, partly present)]
1. D-Ribulose 1,5-bisphosphate => 2-Phosphoglycolate + 3-Phospho-D-glycerate. D-Ribulose 1,5-bisphosphate + Oxygen <=> 3-Phospho-D-glycerate + 2-Phosphoglycolate (R03140, EC 4.1.1.39). Catalysed by ribulose-bisphosphate carboxylase large chain: rbcL (SynWH8103_01970); ribulose-bisphosphate carboxylase small chain: rbcS (SynWH8103_01969).
2. 2-Phosphoglycolate => Glycolate. 2-Phosphoglycolate + H2O <=> Glycolate + Orthophosphate (R01334, EC 3.1.3.18). Catalysed by phosphoglycolate phosphatase: SynWH8103_02275, SynWH8103_00511.
3. Glycolate + Oxygen <=> Glyoxylate + Hydrogen peroxide (R00475, EC 1.1.3.15). Catalysed by glycolate dehydrogenase FAD-linked subunit: glcD1 (SynWH8103_02063); glycolate dehydrogenase FAD-binding subunit: glcE (SynWH8103_00180); glycolate dehydrogenase iron-sulfur subunit: glcF (SynWH8103_00183).
4. Hydrogen peroxide => Oxygen. Reaction R00009. No gene is listed for this step.
5. From the product of step 3: Glyoxylate + L-Glutamate => 2-Oxoglutarate + Glycine. Glycine + 2-Oxoglutarate <=> Glyoxylate + L-Glutamate (R00372, EC 2.6.1.44). Catalysed by alanine-glyoxylate transaminase / serine-glyoxylate transaminase / serine-pyruvate transaminase: SynWH8103_01218.
Alternative to step 5: Glyoxylate => Glycine. L-Alanine + Glyoxylate <=> Pyruvate + Glycine (R00369, EC 2.6.1.44). Catalysed by alanine-glyoxylate transaminase / serine-glyoxylate transaminase / serine-pyruvate transaminase: SynWH8103_01218.
6. Glycine => L-Serine. 5,10-Methylenetetrahydrofolate + Glycine + H2O <=> Tetrahydrofolate + L-Serine (R00945, EC 2.1.2.1). Catalysed by glycine hydroxymethyltransferase: SynWH8103_00283.
7. L-Serine + Glyoxylate <=> Hydroxypyruvate + Glycine (R00588, EC 2.6.1.45). Catalysed by alanine-glyoxylate transaminase / serine-glyoxylate transaminase / serine-pyruvate transaminase: SynWH8103_01218.
8. Hydroxypyruvate => D-Glycerate. Reaction R01388 or R01392. No gene is listed for this step.
9. D-Glycerate => 3-Phospho-D-glycerate. ATP + D-Glycerate <=> ADP + 3-Phospho-D-glycerate (R01514, EC 2.7.1.31). Catalysed by D-glycerate 3-kinase: SynWH8103_01344.
10. From the product of step 7: Glycine => Ammonia. Glycine + Tetrahydrofolate + NAD+ <=> 5,10-Methylenetetrahydrofolate + Ammonia + CO2 + NADH + H+ (R01221, EC 1.4.1.27). Catalysed by glycine cleavage system P protein (glycine dehydrogenase): gcvP (SynWH8103_02733); dihydrolipoyl dehydrogenase: lpdA (SynWH8103_01858); glycine cleavage system T protein (aminomethyltransferase): gcvT (SynWH8103_02802); glycine cleavage system H protein: gcvH (SynWH8103_02734).

[Further reactions]
Acetyl-CoA + Oxaloacetate <=> Citrate. Citrate + CoA <=> Acetyl-CoA + H2O + Oxaloacetate (R00351, EC 2.3.3.1, 2.3.3.5). Catalysed by citrate synthase: gltA (SynWH8103_02613).
Citrate <=> cis-Aconitate. Citrate <=> cis-Aconitate + H2O (R01325, EC 4.2.1.3). Catalysed by aconitate hydratase 2 / 2-methylisocitrate dehydratase: acnB (SynWH8103_02890).
cis-Aconitate <=> Isocitrate. Isocitrate <=> cis-Aconitate + H2O (R01900, EC 4.2.1.3). Catalysed by aconitate hydratase 2 / 2-methylisocitrate dehydratase: acnB.
Glycolate => Glyoxylate. Glycolate + Acceptor <=> Glyoxylate + Reduced acceptor (R00476, EC 1.1.99.14). Catalysed by glycolate dehydrogenase FAD-linked subunit: glcD1; glycolate dehydrogenase FAD-binding subunit: glcE; glycolate dehydrogenase iron-sulfur subunit: glcF.
L-Glutamate => L-Glutamine. ATP + L-Glutamate + Ammonia <=> ADP + Orthophosphate + L-Glutamine (R00253, EC 6.3.1.2). Catalysed by glutamine synthetase: glnA (SynWH8103_01215).
L-Glutamine + 2-Oxoglutarate => L-Glutamate. 2 L-Glutamate + 2 Oxidized ferredoxin <=> L-Glutamine + 2-Oxoglutarate + 2 Reduced ferredoxin + 2 H+ (R00021, EC 1.4.7.1). Catalysed by glutamate synthase (ferredoxin): glsF (SynWH8103_02451).
Acetate => Acetyl-CoA. ATP + Acetate + CoA <=> AMP + Diphosphate + Acetyl-CoA (R00235, EC 6.2.1.1). Catalysed by acetyl-CoA synthetase: acs (SynWH8103_01144).
4-Hydroxy-2-oxoglutarate <=> Pyruvate + Glyoxylate (R00470, EC 4.1.3.42). Catalysed by 2-dehydro-3-deoxyphosphogluconate aldolase / (4S)-4-hydroxy-2-oxoglutarate aldolase: SynWH8103_00335.
N-Formylderivatives => Formate. 10-Formyltetrahydrofolate + H2O <=> Formate + Tetrahydrofolate (R00944, EC 3.5.1.10). Catalysed by formyltetrahydrofolate deformylase: purU (SynWH8103_02893).

[Modules complete in this genome]
Glycine cleavage system (M00621)
